One subsystem of 180164.11 (emmamglass/ProbioticsAndWomensHealth), a genome-scale metabolic model of Blautia schinkii: 3 reactions and 4 genes.
The model file names no subsystems; reactions are grouped by the subsystem or pathway that their identifiers have in BiGG, VMH, KEGG or MetaCyc, so a group may be only a fragment of its pathway.
Identifiers like wci:WS105_0555 are KEGG genes, often of other species, which seem to stand in for this genome's matching genes.

1. Biotin:CoA ligase (AMP-forming), EC 6.2.1.11, 6.3.4.10, 6.3.4.11
   BIOT + ATP → Biotinyl-5-AMP + PPi  (cytosol)
   Genes: wci:WS105_0555 or blab:EYS05_04035 or rum:CK1_30320

2. Biotinyl-5'-AMP:apo-[carboxylase] ligase (AMP-forming), EC 6.3.4.10, 6.3.4.11, 6.3.4.15
   Apo-[carboxylase] + Biotinyl-5-AMP ⇌ AMP + 2 H+ + Holo-[carboxylase]  (cytosol)
   Genes: wci:WS105_0555 or blab:EYS05_04035 or rum:CK1_30320

3. Pimelyl-[Acyl-Carrier Protein] Methyl Ester Hydrolase, EC 3.1.1.85
   O-[S-(6-methoxycarbonylhexanoyl)pantetheine-4'-phosphoryl]-L-serine(1-) residue + H2O ⇌ 7-Hydroxy-7-oxoheptanoyl-[acyl-carrier protein] + Methanol  (cytosol)
   Genes: fpm:LA56_377

Genes: wci:WS105_0555, blab:EYS05_04035, rum:CK1_30320, fpm:LA56_377

Subsystem: Biotin metabolism